AGORA2 Staphylococcus capitis QN1: Squalene and cholesterol synthesis
Organism: Staphylococcus capitis QN1
6 reactions and 8 genes.

1. Hydroxymethylglutaryl CoA reductase (ir) (HMGCOARxi), EC 1.1.1.88
   2 H+ + Hydroxymethylglutaryl-CoA + 2 NADH -> CoA + (R)-mevalonate + 2 NAD+  (cytosol)
   Genes: g.25284.CDS.1255

2. Mevalonate Kinase (ATP) Cytosol (MEVK1c)
   ATP + (R)-mevalonate -> (R)-5-phosphonatomevalonate(3-) + ADP + H+  (cytosol)
   Genes: ((g.25284.CDS.1156)) or ((g.25284.CDS.1061))

3. Phosphomevalonate Kinase, Cytosol (PMEVKc)
   (R)-5-phosphonatomevalonate(3-) + ATP -> (R)-5-Diphosphomevalonate + ADP  (cytosol)
   Genes: g.25284.CDS.1877

4. Diphosphomevalonate Decarboxylase, Cytosol (DPMVDc)
   (R)-5-Diphosphomevalonate + ATP -> ADP + CO2 + Isopentenyl diphosphate + phosphate  (cytosol)
   Genes: g.25284.CDS.1060

5. Isopentenyl-Diphosphate D-Isomerase (IPDDI), EC 5.3.3.2
   Isopentenyl diphosphate <-> Dimethylallyl diphosphate  (cytosol)
   Genes: ((g.25284.CDS.1153)) or ((g.25284.CDS.1454))

6. Hydroxymethylglutaryl CoA synthase (HMGCOAS), EC 2.3.3.10
   CoA + H+ + Hydroxymethylglutaryl-CoA <-> Acetoacetyl-CoA + Acetyl-CoA + H2O  (cytosol)
   Genes: g.25284.CDS.1934

Genes: g.25284.CDS.1060, g.25284.CDS.1255, g.25284.CDS.1934, g.25284.CDS.1153, g.25284.CDS.1454, g.25284.CDS.1156, g.25284.CDS.1061, g.25284.CDS.1877